Lactobacillus oris strain J-1 (Tjmoutinho/Lactobacillus): beta-Alanine metabolism
Organism: Limosilactobacillus oris
3 reactions and 5 genes.
The model file names no subsystems; reactions are grouped by the subsystem or pathway that their identifiers have in BiGG, VMH, KEGG or MetaCyc, so a group may be only a fragment of its pathway.

1. beta-alanyl-CoA ammonia-lyase (acryloyl-CoA-forming), EC 4.3.1.6
   beta-Alanyl-CoA ⇌ NH3 + Acrylyl-CoA  (cytosol)
   Genes: 1632_._6_._peg_._2171

2. L-aspartate 1-carboxy-lyase (beta-alanine-forming), EC 4.1.1.11, 4.1.1.15
   L-Aspartate + H+ → CO2 + beta-Alanine  (cytosol)
   Genes: 1632_._6_._peg_._2861 or 1632_._6_._peg_._782 or 1632_._6_._peg_._783

3. 3-aminopropanal:NAD+ oxidoreductase, EC 1.2.1.-, 1.2.1.19, 1.2.1.3
   NADH + 2 H+ + beta-Alanine ⇌ H2O + NAD + 3-Aminopropanal  (cytosol)
   Genes: 1632_._6_._peg_._977

Genes: 1632_._6_._peg_._2171, 1632_._6_._peg_._2861, 1632_._6_._peg_._782, 1632_._6_._peg_._783, 1632_._6_._peg_._977